D-fructuronate degradation in an organism or community that the file does not name
Subsystem of 4_gapfilling_aucome (AuReMe/MeneVal), a genome-scale metabolic model of an organism or community that the file does not name. It holds 4 reactions and 6 genes.

reaction | equation | compartment | EC | gene rule | PMID
Mannonate dehydratase | D-mannonate => 2-dehydro-3-deoxy-D-gluconate + H2O | cytosol | - | c5402 | -
2-dehydro-3-deoxygluconokinase | 2-dehydro-3-deoxy-D-gluconate + ATP => H+ + 2-dehydro-3-deoxy-D-gluconate 6-phosphate + ADP | cytosol | - | (c2176) or (c4337) | -
KHG/KDPG aldolase | 2-dehydro-3-deoxy-D-gluconate 6-phosphate => pyruvate + D-glyceraldehyde 3-phosphate | cytosol | - | (c4777) or (c2263) | -
D-mannonate oxidoreductase | D-mannonate + NAD+ <=> D-fructuronate + NADH + H+ | cytosol | - | c5403 | -